pyrimidine deoxyribonucleosides salvage in Roseibium suaedae
Subsystem of Roseibium_suaedae (AuReMe/HoloInteract), a genome-scale metabolic model of Roseibium suaedae. It holds 4 reactions and 4 genes.

reaction | equation | compartment | EC | gene rule | PMID
CYTIDEAM-RXN: nucleoside deaminase | H+ + H2O + 2'-deoxycytidine => 2'-deoxyuridine + ammonium | cytosol | - | (BUA94_RS03050) or (BUA94_RS01940) | -
DURIDKI-RXN: thymidine kinase | 2'-deoxyuridine + ATP => H+ + dUMP + ADP | cytosol | - | BUA94_RS11275 | -
THYMIDYLATESYN-RXN: thymidylate synthase | a 5,10-methylenetetrahydrofolate + dUMP => dTMP + a 7,8-dihydrofolate | cytosol | - | BUA94_RS10240 | -
THYKI-RXN: thymidine kinase | thymidine + ATP => H+ + dTMP + ADP | cytosol | - | BUA94_RS11275 | -